# Lipoic acid metabolism - Escherichia coli SMS-3-5 (environmental)
KEGG pathway ecm00785
Organism: Escherichia coli SMS-3-5 (environmental) (Prokaryotes > Bacteria > Enterobacteria > Escherichia)
The steps and any description are KEGG's general ones. This genome's genes are matched to them by orthology.
Class: Metabolism > Metabolism of cofactors and vitamins

Pyruvate oxidation, pyruvate => acetyl-CoA (module M00307, complete in this genome)
1) Pyruvate + Thiamin diphosphate => 2-(alpha-Hydroxyethyl)thiamine diphosphate. Pyruvate + Thiamin diphosphate <=> 2-(alpha-Hydroxyethyl)thiamine diphosphate + CO2 (R00014, EC 1.2.4.1). Catalysed by pyruvate dehydrogenase E1 component: aceE (EcSMS35_0124).
2) 2-(alpha-Hydroxyethyl)thiamine diphosphate + Enzyme N6-(lipoyl)lysine <=> [Dihydrolipoyllysine-residue acetyltransferase] S-acetyldihydrolipoyllysine + Thiamin diphosphate (R03270, EC 1.2.4.1). Catalysed by pyruvate dehydrogenase E1 component: aceE.
3) [Dihydrolipoyllysine-residue acetyltransferase] S-acetyldihydrolipoyllysine => Acetyl-CoA + Enzyme N6-(dihydrolipoyl)lysine. Acetyl-CoA + Enzyme N6-(dihydrolipoyl)lysine <=> CoA + [Dihydrolipoyllysine-residue acetyltransferase] S-acetyldihydrolipoyllysine (R02569, EC 2.3.1.12). Catalysed by pyruvate dehydrogenase E2 component (dihydrolipoyllysine-residue acetyltransferase): aceF (EcSMS35_0125).
- Alternative to steps 1-3: Pyruvate => Acetyl-CoA. Pyruvate + CoA + NAD+ <=> Acetyl-CoA + CO2 + NADH + H+ (R00209, EC 1.2.1.104). Catalysed by pyruvate dehydrogenase E1 component: aceE; dihydrolipoyl dehydrogenase: lpdA (EcSMS35_0126); pyruvate dehydrogenase E2 component (dihydrolipoyllysine-residue acetyltransferase): aceF. Alternatively: 2 Reduced ferredoxin + Acetyl-CoA + CO2 + 2 H+ <=> 2 Oxidized ferredoxin + Pyruvate + CoA (R01196, EC 1.2.7.1). Catalysed by pyruvate-ferredoxin/flavodoxin oxidoreductase: ydbK (EcSMS35_1775). Alternatively: Pyruvate + CoA + Oxidized flavodoxin <=> Acetyl-CoA + CO2 + Reduced flavodoxin (R10866, EC 1.2.8.1). Catalysed by pyruvate-ferredoxin/flavodoxin oxidoreductase: ydbK.
4) Enzyme N6-(dihydrolipoyl)lysine <=> Enzyme N6-(lipoyl)lysine. Enzyme N6-(dihydrolipoyl)lysine + NAD+ <=> Enzyme N6-(lipoyl)lysine + NADH + H+ (R07618, EC 1.8.1.4). Catalysed by dihydrolipoyl dehydrogenase: lpdA.

Lipoic acid biosynthesis, plants and bacteria, octanoyl-ACP => dihydrolipoyl-E2/H (module M00881, complete in this genome)
1) Octanoyl-[acp] => [Lipoyl-carrier protein E2]-N6-octanoyl-L-lysine. Octanoyl-[acp] + Lipoyl-carrier protein E2 <=> [Lipoyl-carrier protein E2]-N6-octanoyl-L-lysine + Acyl-carrier protein (R12427, EC 2.3.1.181). Catalysed by lipoyl(octanoyl) transferase: lipB (EcSMS35_0650).
2) [Lipoyl-carrier protein E2]-N6-octanoyl-L-lysine => Enzyme N6-(dihydrolipoyl)lysine. [Lipoyl-carrier protein E2]-N6-octanoyl-L-lysine + [Fe-S] cluster scaffold protein carrying a [4Fe-4S]2+ cluster + 2 S-Adenosyl-L-methionine + 2 Reduced [2Fe-2S] ferredoxin + 8 H+ <=> Enzyme N6-(dihydrolipoyl)lysine + [Fe-S] cluster scaffold protein + 2 Hydrogen sulfide + 4 Fe2+ + 2 L-Methionine + 2 5'-Deoxyadenosine + 2 Oxidized [2Fe-2S] ferredoxin (R12423, EC 2.8.1.8). Catalysed by lipoyl synthase: lipA (EcSMS35_0648).
3) From the substrate of step 1: Octanoyl-[acp] => [Glycine cleavage system H]-N6-octanoyl-L-lysine. Octanoyl-[acp] + Glycine cleavage system H <=> [Glycine cleavage system H]-N6-octanoyl-L-lysine + Acyl-carrier protein (R12428, EC 2.3.1.181). Catalysed by lipoyl(octanoyl) transferase: lipB.
4) [Glycine cleavage system H]-N6-octanoyl-L-lysine => Dihydrolipoylprotein. [Glycine cleavage system H]-N6-octanoyl-L-lysine + [Fe-S] cluster scaffold protein carrying a [4Fe-4S]2+ cluster + 2 S-Adenosyl-L-methionine + 2 Reduced [2Fe-2S] ferredoxin + 8 H+ <=> Dihydrolipoylprotein + [Fe-S] cluster scaffold protein + 2 Hydrogen sulfide + 4 Fe2+ + 2 L-Methionine + 2 5'-Deoxyadenosine + 2 Oxidized [2Fe-2S] ferredoxin (R12424, EC 2.8.1.8). Catalysed by lipoyl synthase: lipA.

Glycine cleavage system (module M00621, complete in this genome)
1) Glycine + Lipoylprotein <=> [Protein]-S8-aminomethyldihydrolipoyllysine + CO2 (R03425, EC 1.4.4.2). Catalysed by glycine cleavage system P protein (glycine dehydrogenase): gcvP (EcSMS35_3035).
2) [Protein]-S8-aminomethyldihydrolipoyllysine + Tetrahydrofolate <=> Dihydrolipoylprotein + 5,10-Methylenetetrahydrofolate + Ammonia (R04125, EC 2.1.2.10). Catalysed by glycine cleavage system T protein (aminomethyltransferase): gcvT (EcSMS35_3037).
3) Dihydrolipoylprotein <=> Lipoylprotein. Dihydrolipoylprotein + NAD+ <=> Lipoylprotein + NADH + H+ (R03815, EC 1.8.1.4). Catalysed by dihydrolipoyl dehydrogenase: lpdA.
4) From the substrate of step 2: Glycine + Tetrahydrofolate => Ammonia + 5,10-Methylenetetrahydrofolate. Glycine + Tetrahydrofolate + NAD+ <=> 5,10-Methylenetetrahydrofolate + Ammonia + CO2 + NADH + H+ (R01221, EC 1.4.1.27). Catalysed by glycine cleavage system P protein (glycine dehydrogenase): gcvP; dihydrolipoyl dehydrogenase: lpdA; glycine cleavage system T protein (aminomethyltransferase): gcvT; glycine cleavage system H protein: gcvH (EcSMS35_3036).

Further reactions
- 2-Oxoglutarate + Thiamin diphosphate => 3-Carboxy-1-hydroxypropyl-ThPP. 2-Oxoglutarate + Thiamin diphosphate <=> 3-Carboxy-1-hydroxypropyl-ThPP + CO2 (R00621, EC 1.2.4.2). Catalysed by 2-oxoglutarate dehydrogenase E1 component: sucA (EcSMS35_0738).
- 3-Carboxy-1-hydroxypropyl-ThPP + Enzyme N6-(lipoyl)lysine <=> [Dihydrolipoyllysine-residue succinyltransferase] S-succinyldihydrolipoyllysine + Thiamin diphosphate (R03316, EC 1.2.4.2). Catalysed by 2-oxoglutarate dehydrogenase E1 component: sucA.
- [Dihydrolipoyllysine-residue succinyltransferase] S-glutaryldihydrolipoyllysine => Enzyme N6-(dihydrolipoyl)lysine + Glutaryl-CoA. Glutaryl-CoA + Enzyme N6-(dihydrolipoyl)lysine <=> CoA + [Dihydrolipoyllysine-residue succinyltransferase] S-glutaryldihydrolipoyllysine (R02571, EC 2.3.1.61). Catalysed by 2-oxoglutarate dehydrogenase E2 component (dihydrolipoamide succinyltransferase): sucB (EcSMS35_0739).
- [Dihydrolipoyllysine-residue succinyltransferase] S-succinyldihydrolipoyllysine => Succinyl-CoA + Enzyme N6-(dihydrolipoyl)lysine. Succinyl-CoA + Enzyme N6-(dihydrolipoyl)lysine <=> CoA + [Dihydrolipoyllysine-residue succinyltransferase] S-succinyldihydrolipoyllysine (R02570, EC 2.3.1.61). Catalysed by 2-oxoglutarate dehydrogenase E2 component (dihydrolipoamide succinyltransferase): sucB.
- (R)-Lipoate => Lipoyl-AMP. ATP + (R)-Lipoate <=> Diphosphate + Lipoyl-AMP (R07770, EC 6.3.1.20). Catalysed by lipoate---protein ligase: lplA (EcSMS35_4935).
- Octanoic acid => [Lipoyl-carrier protein E2]-N6-octanoyl-L-lysine. ATP + Octanoic acid + Lipoyl-carrier protein E2 <=> [Lipoyl-carrier protein E2]-N6-octanoyl-L-lysine + AMP + Diphosphate (R12429, EC 6.3.1.20). Catalysed by lipoate---protein ligase: lplA.
- (R)-Lipoate => Lipoylprotein. ATP + (R)-Lipoate + Glycine cleavage system H <=> Lipoylprotein + AMP + Diphosphate (R12433, EC 6.3.1.20). Catalysed by lipoate---protein ligase: lplA.
- Dihydrolipoate => Dihydrolipoyl-AMP. ATP + Dihydrolipoate <=> Dihydrolipoyl-AMP + Diphosphate (R12434). Catalysed by lipoate---protein ligase: lplA.
- (R)-Lipoate => Enzyme N6-(lipoyl)lysine. ATP + (R)-Lipoate + Lipoyl-carrier protein E2 <=> Enzyme N6-(lipoyl)lysine + AMP + Diphosphate (R12449, EC 6.3.1.20). Catalysed by lipoate---protein ligase: lplA.

Modules complete in this genome
- Glycine cleavage system (M00621)
- Pyruvate oxidation, pyruvate => acetyl-CoA (M00307)
- Lipoic acid biosynthesis, plants and bacteria, octanoyl-ACP => dihydrolipoyl-E2/H (M00881)
